One subsystem of 33945.8 (emmamglass/ProbioticsAndWomensHealth), a genome-scale metabolic model of Enterococcus avium: 8 reactions and 30 genes.
The model file names no subsystems; reactions are grouped by the subsystem or pathway that their identifiers have in BiGG, VMH, KEGG or MetaCyc, so a group may be only a fragment of its pathway.
The model names genes by KEGG entries, such as eav:EH197_05400. These are probably homologs, not this organism's own genes.

1. Propane-1,2-diol:NAD+ oxidoreductase, EC 1.1.1.77
   1,2-Propanediol + NAD <-> L-Lactaldehyde + NADH + H+  (cytosol)
   Genes: eav:EH197_05400 or eav:EH197_21870 or eav:EH197_03275

2. 2-Hydroxybutyrate:NAD+ oxidoreductase, EC 1.1.1.27
   2-Hydroxybutyrate + NAD <-> 2-Oxobutyrate + NADH + H+  (cytosol)
   Genes: eav:EH197_12530 or eav:EH197_12200 or eav:EH197_22305 or eav:EH197_08475

3. 2-Oxobutanoate formate lyase, EC 2.3.1.-, 2.3.1.54
   CoA + 2-Oxobutyrate <-> Formate + Propionyl-CoA  (cytosol)
   Genes: eav:EH197_04810 or eav:EH197_14385 or pca:Pcar_1397 or eav:EH197_09660 or eav:EH197_05180

4. PTAALT-RXN, EC 2.3.1.-, 2.3.1.222, 2.3.1.8
   Propionyl-CoA + Phosphate <-> Propionyl phosphate + CoA  (cytosol)
   Genes: eav:EH197_15365 or eav:EH197_11700 or eav:EH197_02965 or eav:EH197_12250 or rtg:NCTC13098_06494

5. ATP:propanoate phosphotransferase, EC 2.7.2.1, 2.7.2.15
   Propionate + ATP <-> ADP + Propionyl phosphate  (cytosol)
   Genes: eav:EH197_11740 or acom:CEW83_03290 or achr:C2U31_11105 or strn:SNAG_0246 or eav:EH197_11635

6. Propane-1,2-Diol Hydro-Lyase, EC 4.2.1.28
   (2S)-propane-1,2-diol -> Propanal + H2O  (cytosol)
   Genes: eav:EH197_11665 or eav:EH197_11675 or eav:EH197_11670

7. Propane-1,3-diol:NAD+ 1-oxidoreductase, EC 1.1.1.1, 1.1.1.202
   NADH + H+ + Propanal <-> Optal + NAD  (cytosol)
   Genes: eav:EH197_03005 or eav:EH197_15315 or yel:LC20_02023 or eav:EH197_11730

8. Lactoyl-CoA hydro-lyase, EC 4.2.1.54
   Lactoyl-CoA <-> H2O + Acrylyl-CoA  (cytosol)
   Genes: cbn:CbC4_1682

Genes: eav:EH197_15365, eav:EH197_11700, eav:EH197_02965, eav:EH197_12250, rtg:NCTC13098_06494, eav:EH197_05400, eav:EH197_21870, eav:EH197_03275, eav:EH197_12530, eav:EH197_12200, eav:EH197_22305, eav:EH197_08475, eav:EH197_11665, eav:EH197_11675, eav:EH197_11670, eav:EH197_04810, eav:EH197_14385, pca:Pcar_1397, eav:EH197_09660, eav:EH197_05180, eav:EH197_03005, eav:EH197_15315, yel:LC20_02023, eav:EH197_11730, eav:EH197_11740, acom:CEW83_03290, achr:C2U31_11105, strn:SNAG_0246, eav:EH197_11635, cbn:CbC4_1682

Subsystem: Propanoate metabolism